Hyphomicrobium-nitrativorans (paromita98/RECONSTRUCTION-OF-GENOME-SCALE-METABOLIC-MODEL): (aminomethyl)phosphonate degradation
Organism: Hyphomicrobium nitrativorans
4 reactions and 1 gene.

1. AMP:diphosphate phospho-D-ribosyltransferase (rxn00139_c0), EC 2.4.2.7
   Adenine + PRPP → H+ + AMP + PPi  (cytosol)
   Genes: NC_022997_1_3617903_3617388

2. GMP:diphosphate 5-phospho-alpha-D-ribosyltransferase (rxn00915_c0), EC 2.4.2.7
   PRPP + Guanine → H+ + PPi + GMP  (cytosol)
   Genes: NC_022997_1_3617903_3617388

3. 1-(5'-Phosphoribosyl)-5-amino-4-imidazolecarboxamide:pyrophosphate phosphoribosyltransferase (rxn03039_c0), EC 2.4.2.7
   PRPP + 5-Amino-4-imidazolecarboxyamide → H+ + PPi + AICAR  (cytosol)
   Genes: NC_022997_1_3617903_3617388

4. adenine phosphoribosyltransferase (rxn12778_c0), EC 2.4.2.7
   H+ + PPi + AICAR ⇌ PRPP + C04051  (cytosol)
   Genes: NC_022997_1_3617903_3617388